Fatty acid oxidation in Escherichia coli BCE008 MS 13
Subsystem of AGORA2 Escherichia coli BCE008 MS 13, a genome-scale metabolic model of Escherichia coli BCE008 MS 13, version 2.01. It holds 21 reactions and 21 genes.

reaction | equation | compartment | EC | gene rule | PMID
ACACT2r: acetyl-CoA C-acyltransferase (butanoyl-CoA) (r) | Acetyl-CoA + Butanoyl-CoA <=> 3-Oxohexanoyl-CoA + CoA | cytosol | 2.3.1.16 | (WP_000438729.1 or ECBCE008MS13_RS02225 or ECBCE008MS13_RS10795 or ECBCE008MS13_RS11360 or WP_001410657.1) or (WP_001410577.1 or WP_000656044.1 or ECBCE008MS13_RS11360 or ECBCE008MS13_RS02225 or ECBCE008MS13_RS07385 or ECBCE008MS13_RS10795) | -
ACACT3r: acetyl-CoA C-acyltransferase (hexanoyl-CoA) (r) | Acetyl-CoA + Hexanoyl-CoA (n-C6:0CoA) <=> 3-Oxooctanoyl-CoA + CoA | cytosol | 2.3.1.16 | ECBCE008MS13_RS11360 or ECBCE008MS13_RS10795 or ECBCE008MS13_RS02225 or WP_000438729.1 or WP_001410657.1 | -
ACACT4r: acetyl-CoA C-acyltransferase (octanoyl-CoA) (r) | Acetyl-CoA + Octanoyl-CoA (n-C8:0CoA) <=> 3-Oxodecanoyl-CoA + CoA | cytosol | 2.3.1.16 | ECBCE008MS13_RS11360 or WP_000438729.1 or ECBCE008MS13_RS10795 or ECBCE008MS13_RS02225 or WP_001410657.1 | -
ACACT5r: acetyl-CoA C-acyltransferase (decanoyl-CoA) (r) | Acetyl-CoA + Decanoyl-CoA (n-C10:0CoA) <=> 3-Oxododecanoyl-CoA + CoA | cytosol | 2.3.1.16 | ECBCE008MS13_RS11360 or ECBCE008MS13_RS02225 or ECBCE008MS13_RS10795 or WP_000438729.1 or WP_001410657.1 | -
ACACT6r: acetyl-CoA C-acyltransferase (dodecanoyl-CoA) (r) | Acetyl-CoA + Dodecanoyl-CoA (n-C12:0CoA) <=> 3-Oxotetradecanoyl-CoA + CoA | cytosol | 2.3.1.16 | WP_001410657.1 or WP_000438729.1 or ECBCE008MS13_RS02225 or ECBCE008MS13_RS10795 or ECBCE008MS13_RS11360 | -
ACACT7r: acetyl-CoA C-acyltransferase (tetradecanoyl-CoA) (r) | Acetyl-CoA + Tetradecanoyl-CoA (n-C14:0CoA) <=> 3-oxopalmitoyl-CoA(4-) + CoA | cytosol | 2.3.1.16 | WP_001410657.1 or ECBCE008MS13_RS02225 or ECBCE008MS13_RS10795 or WP_000438729.1 or ECBCE008MS13_RS11360 | -
ACAH: O-Acylcarnitine acylhydrolase | H2O + O-Acylcarnitine <=> R total + L-Carnitine + H+ | cytosol | - | ECBCE008MS13_RS19465 or WP_000815435.1 | -
CRNCBCT: crotonobetainyl-CoA: carnitine CoA transferase | L-Carnitine + crotonobetainyl-CoA <=> L-Carnitinyl-CoA + crotonobetaine | cytosol | 2.8.3.21 | ECBCE008MS13_RS22500 | -
BBTCOAOX: Butyrobetainyl-CoA conversion to crotonobetainyl-CoA | gamma-butyrobetainyl-CoA + NAD+ <=> crotonobetainyl-CoA + H+ + NADH | cytosol | - | - | -
CE4843HYDc: Acylcoa Hydrolase, Cis, Cis-11, 14-Eicosadienoyl Coenzyme A | cis,cis-11,14-eicosadienoyl-CoA + H2O => CoA + Cis,Cis-11,14-Eicosadienoic Acid + H+ | cytosol | - | ECBCE008MS13_RS11705 or ECBCE008MS13_RS21235 | -
DCOAH: (13Z,16Z)-Docosadi-13,16-enoyl-CoA hydrolase | (13Z,16Z)-Docosadi-13,16-enoyl-CoA + H2O <=> CoA + 13,16-Docosadienoic acid + 2 H+ | cytosol | - | ECBCE008MS13_RS11705 or ECBCE008MS13_RS21235 | -
FA80ACPHi: fatty-acyl-ACP hydrolase | H2O + Octanoyl-ACP (n-C8:0ACP) => acyl carrier protein + H+ + octanoate (n-C8:0) | cytosol | 3.1.2.21 | ECBCE008MS13_RS11705 or ECBCE008MS13_RS21235 | -
ACOATA: Acetyl Coenzyme A Acp Transacylase | acyl carrier protein + Acetyl-CoA <=> Acetyl-ACP + CoA | cytosol | 2.3.1.38 | ECBCE008MS13_RS17485 and ECBCE008MS13_RS17465 | -
FAACPH: fatty-acyl-ACP hydrolase | Decanoyl-ACP (n-C10:0ACP) + H2O <=> acyl carrier protein + caprate + H+ | cytosol | - | ECBCE008MS13_RS11705 or ECBCE008MS13_RS21235 | -
MCOATA: Malonyl Coenzyme A-Acp Transacylase | acyl carrier protein + Malonyl-CoA <=> CoA + Malonyl-[acyl-carrier protein] | cytosol | 2.3.1.85 | ECBCE008MS13_RS17480 | -
HACLCOAOR: (3S)-3-Hydroxyacyl-CoA:NAD+ oxidoreductase | (S)-3-Hydroxyacyl-CoA + NAD+ <=> 3-Oxoacyl-CoA + H+ + NADH | cytosol | - | ECBCE008MS13_RS10800 or ECBCE008MS13_RS02220 | -
HMR_0366: Palmitoyl Coenzyme A Hydrolase | clupanodonyl CoA + H2O => clupanodonic acid + CoA + H+ | cytosol | 3.1.2.2 | ECBCE008MS13_RS11705 or ECBCE008MS13_RS21235 | -
HMR_0382: Palmitoyl Coenzyme A Hydrolase | 11Z,14Z,17Z-Eicosatrienoyl Coenzyme A + H2O => 11,14,17-Eicosatrienoic acid + CoA + H+ | cytosol | 3.1.2.2 | ECBCE008MS13_RS21235 or ECBCE008MS13_RS11705 | -
HMR_0414: Palmitoyl Coenzyme A Hydrolase | adrenyl coenzyme A + H2O => adrenic acid + CoA + H+ | cytosol | 3.1.2.2 | ECBCE008MS13_RS11705 or ECBCE008MS13_RS21235 | -
PCOAAT: Palmitoyl-CoA:retinol O-acyltransferase | O2 + Palmitoyl-CoA (n-C16:0CoA) + All-trans-Retinol => Retinyl Palmitate + CoA + H2O | cytosol | - | ECBCE008MS13_RS11020 or WP_000086722.1 | -
r0641: (5-Glutamyl)-Peptide:Amino-Acid 5-Glutamyltransferase Arachidonic Acid Metabolism | H2O + leukotriene C4(2-) <=> L-glutamate + Leukotriene D4 | cytosol | 3.4.19.14 | WP_001408802.1 | -